guanine and guanosine salvage in Phycisphaera mikurensis
Subsystem of Phycisphaera-mikurensis (paromita98/RECONSTRUCTION-OF-GENOME-SCALE-METABOLIC-MODEL), a genome-scale metabolic model of Phycisphaera mikurensis. It holds 18 reactions.

- Phosphate + Adenosine <-> Adenine + Ribose 1-phosphate in the cytosol. Adenosine:phosphate alpha-D-ribosyltransferase (EC 2.4.2.1), no gene assigned.
- Adenine + PRPP -> H+ + AMP + PPi in the cytosol. AMP:diphosphate phospho-D-ribosyltransferase (EC 2.4.2.8), no gene assigned.
- Phosphate + Deoxyadenosine <-> Adenine + deoxyribose-1-phosphate in the cytosol. Deoxyadenosine:orthophosphate ribosyltransferase (EC 2.4.2.1), no gene assigned.
- Phosphate + Deoxyguanosine <-> Guanine + deoxyribose-1-phosphate in the cytosol. Deoxyguanosine:orthophosphate ribosyltransferase (EC 2.4.2.1), no gene assigned.
- PRPP + Guanine -> H+ + PPi + GMP in the cytosol. GMP:diphosphate 5-phospho-alpha-D-ribosyltransferase (EC 2.4.2.8), no gene assigned.
- Phosphate + Guanosine <-> Ribose 1-phosphate + Guanine in the cytosol. guanosine:phosphate alpha-D-ribosyltransferase (EC 2.4.2.1), no gene assigned.
- Phosphate + Inosine <-> Ribose 1-phosphate + HYXN in the cytosol. inosine:phosphate alpha-D-ribosyltransferase (EC 2.4.2.1), no gene assigned.
- PRPP + HYXN -> H+ + PPi + IMP in the cytosol. IMP:diphosphate phospho-D-ribosyltransferase (EC 2.4.2.8), no gene assigned.
- Phosphate + Deoxyinosine <-> HYXN + deoxyribose-1-phosphate in the cytosol. Deoxyinosine:orthophosphate ribosyltransferase (EC 2.4.2.1), no gene assigned.
- Phosphate + Deoxyuridine <-> Uracil + deoxyribose-1-phosphate in the cytosol. deoxyuridine:orthophosphate 2-deoxy-D-ribosyltransferase (EC 2.4.2.1), no gene assigned.
- Phosphate + Nebularine <-> Ribose 1-phosphate + Purine in the cytosol. purine-nucleoside:phosphate ribosyltransferase (EC 2.4.2.1), no gene assigned.
- Phosphate + N-Ribosylnicotinamide -> H+ + Ribose 1-phosphate + Nicotinamide in the cytosol. N-Ribosylnicotinamide:orthophosphate ribosyltransferase (EC 2.4.2.1), no gene assigned.
- Phosphate + Nicotinate D-ribonucleoside -> H+ + Ribose 1-phosphate + Niacin in the cytosol. Nicotinate D-ribonucleoside:orthophosphate ribosyltransferase (EC 2.4.2.1), no gene assigned.
- Phosphate + Xanthosine -> Ribose 1-phosphate + XAN in the cytosol. Xanthosine:orthophosphate ribosyltransferase (EC 2.4.2.1), no gene assigned.
- PRPP + XAN -> H+ + PPi + XMP in the cytosol. XMP:pyrophosphate phosphoribosyltransferase (EC 2.4.2.8), no gene assigned.
- PRPP + Mercaptopurine <-> PPi + 6-Thioinosine 5'-monophosphate in the cytosol. 6-thioinosine 5'-monophosphate:diphosphate phospho-D-ribosyltransferase (EC 2.4.2.8), no gene assigned.
- PRPP + 6-Methylmercaptopurine -> PPi + 6-Methylthioinosine-5'-monophosphate in the cytosol. 6-methylthiopurine 5'-monophosphate ribonucleotide:diphosphate phospho-D-ribosyltransferase (EC 2.4.2.8), no gene assigned.
- PRPP + Thioguanine <-> PPi + 6-Thioguanosine monophosphate in the cytosol. 6-thioguanosine monophosphate:diphosphate phospho-D-ribosyltransferase (EC 2.4.2.8), no gene assigned.